Steroid biosynthesis in an organism or community that the file does not name
Subsystem of The Consensus Genome-Scale Metabolic Model of Yeast (KingriderHossein/auxoyeast-repro), a genome-scale metabolic model of an organism or community that the file does not name. It holds 43 reactions and 20 genes.

1. acyl-CoA:sterol acyltransferase (oleoyl-CoA:episterol), ER membrane, EC 2.3.1.26
   oleoyl-CoA + episterol ⇌ coenzyme A + episteryl oleate  (endoplasmic reticulum membrane)
   Genes: ARE1

2. acyl-CoA:sterol acyltransferase (oleoyl-CoA:ergosterol), ER membrane, EC 2.3.1.26
   oleoyl-CoA + ergosterol → coenzyme A + ergosteryl oleate  (endoplasmic reticulum membrane)
   Genes: ARE1 or ARE2
   MetaNetX MNXR119161
   Note: NOTES: rxnDirection curated (PR #227)

3. acyl-CoA:sterol acyltransferase (oleoyl-CoA:fecosterol), ER membrane, EC 2.3.1.26
   oleoyl-CoA + fecosterol ⇌ coenzyme A + fecosteryl oleate  (endoplasmic reticulum membrane)
   Genes: ARE1

4. acyl-CoA:sterol acyltransferase (oleoyl-CoA:lanosterol), ER membrane, EC 2.3.1.26
   oleoyl-CoA + lanosterol → coenzyme A + lanosteryl oleate  (endoplasmic reticulum membrane)
   Genes: ARE1
   MetaNetX MNXR119159
   Note: NOTES: rxnDirection curated (PR #227)

5. acyl-CoA:sterol acyltransferase (oleoyl-CoA:zymosterol), ER membrane, EC 2.3.1.26
   oleoyl-CoA + zymosterol ⇌ coenzyme A + zymosteryl oleate  (endoplasmic reticulum membrane)
   Genes: ARE1

6. acyl-CoA:sterol acyltransferase (palmitoleoyl-CoA:episterol), ER membrane, EC 2.3.1.26
   palmitoleoyl-CoA(4-) + episterol ⇌ coenzyme A + episteryl palmitoleate  (endoplasmic reticulum membrane)
   Genes: ARE1

7. acyl-CoA:sterol acyltransferase (palmitoleoyl-CoA:ergosterol), ER membrane, EC 2.3.1.26
   palmitoleoyl-CoA(4-) + ergosterol ⇌ coenzyme A + ergosteryl palmitoleate  (endoplasmic reticulum membrane)
   Genes: ARE1 or ARE2

8. acyl-CoA:sterol acyltransferase (palmitoleoyl-CoA:fecosterol), ER membrane, EC 2.3.1.26
   palmitoleoyl-CoA(4-) + fecosterol ⇌ coenzyme A + fecosteryl palmitoleate  (endoplasmic reticulum membrane)
   Genes: ARE1

9. acyl-CoA:sterol acyltransferase (palmitoleoyl-CoA:lanosterol), ER membrane, EC 2.3.1.26
   palmitoleoyl-CoA(4-) + lanosterol ⇌ coenzyme A + lanosteryl palmitoleate  (endoplasmic reticulum membrane)
   Genes: ARE1

10. acyl-CoA:sterol acyltransferase (palmitoleoyl-CoA:zymosterol), ER membrane, EC 2.3.1.26
   palmitoleoyl-CoA(4-) + zymosterol ⇌ coenzyme A + zymosteryl palmitoleate  (endoplasmic reticulum membrane)
   Genes: ARE1

11. C-s24 sterol reductase, EC 1.3.1.71
   ergosta-5,7,22,24(28)-tetraen-3beta-ol + H+ + NADPH → ergosterol + NADP(+)  (endoplasmic reticulum)
   Genes: ERG4
   KEGG R05641; MetaNetX MNXR96407

12. lanosterol synthase, EC 5.4.99.7
   (S)-2,3-epoxysqualene → lanosterol  (cytoplasm)
   Genes: ERG7
   KEGG R03199; MetaNetX MNXR101117

13. cytochrome P450 lanosterol 14-alpha-demethylase (NADP), EC 1.14.13.70, 1.6.2.4
   2 H+ + lanosterol + 3 NADPH + 3 oxygen → 4,4-dimethyl-5alpha-cholesta-8,14,24-trien-3beta-ol + formate + 4 H2O + 3 NADP(+)  (cytoplasm)
   Genes: ERG11 and NCP1
   KEGG R05640; MetaNetX MNXR109729

14. C-14 sterol reductase, EC 1.3.1.70
   4,4-dimethyl-5alpha-cholesta-8,14,24-trien-3beta-ol + H+ + NADPH → 14-demethyllanosterol + NADP(+)  (cytoplasm)
   Genes: ERG24
   KEGG R05639; MetaNetX MNXR109728

15. C-4 sterol methyl oxidase (4,4-dimethylzymosterol), EC 1.14.13.72
   14-demethyllanosterol [cytoplasm] + 5 H+ [cytoplasm] + 3 oxygen [cytoplasm] + 6 Ferrocytochrome b5 [endoplasmic reticulum membrane] → 4beta-methylzymosterol-4alpha-carboxylic acid [cytoplasm] + 4 H2O [cytoplasm] + 6 Ferricytochrome b5 [endoplasmic reticulum membrane]
   Genes: ERG25
   KEGG R07509; MetaNetX MNXR111130
   Note: NOTES: model.S(601,217) curated (PR #222)

16. C-3 sterol dehydrogenase (4-methylzymosterol), EC 1.1.1.170
   4beta-methylzymosterol-4alpha-carboxylic acid + NAD → 3-dehydro-4-methylzymosterol + carbon dioxide + NADH  (cytoplasm)
   Genes: ERG26
   MetaNetX MNXR128630
   Note: NOTES: model.S(601,211) curated (PR #222)

17. C-3 sterol keto reductase (4-methylzymosterol), EC 1.1.1.270
   3-dehydro-4-methylzymosterol + H+ + NADPH → 4alpha-methylzymosterol + NADP(+)  (cytoplasm)
   Genes: ERG27
   KEGG R07495; MetaNetX MNXR111123

18. C-4 methyl sterol oxidase, EC 1.14.13.72
   4alpha-methylzymosterol + H+ + NADPH + oxygen → H2O + NADP(+) + zymosterol intermediate 1a  (cytoplasm)
   Genes: ERG25
   MetaNetX MNXR128521

19. C-3 sterol dehydrogenase, EC 1.1.1.170
   NADP(+) + zymosterol intermediate 1c → carbon dioxide + NADPH + zymosterol intermediate 2  (cytoplasm)
   Genes: ERG26
   Note: NOTES: model.S(601,210) curated (PR #222)

20. C-3 sterol keto reductase (zymosterol), EC 1.1.1.270
   H+ + NADPH + zymosterol intermediate 2 → NADP(+) + zymosterol  (cytoplasm)
   Genes: ERG27
   MetaNetX MNXR123719

21. S-adenosyl-methionine delta-24-sterol-c-methyltransferase, EC 2.1.1.41
   S-adenosyl-L-methionine + zymosterol → fecosterol + H+ + S-adenosyl-L-homocysteine  (cytoplasm)
   Genes: ERG6
   KEGG R04427; MetaNetX MNXR104270

22. C-8 sterol isomerase, EC 5.-.-.-
   fecosterol → episterol  (cytoplasm)
   Genes: ERG2
   KEGG R07497; MetaNetX MNXR96432

23. C-5 sterol desaturase, EC 1.14.19.20
   episterol + H+ + NADPH + oxygen → ergosta-5,7,24(28)-trien-3beta-ol + 2 H2O + NADP(+)  (cytoplasm)
   Genes: ERG3
   MetaNetX MNXR126641

24. C-22 sterol desaturase (NADP), EC 1.14.19.41
   ergosta-5,7,24(28)-trien-3beta-ol + H+ + NADPH + oxygen → ergosta-5,7,22,24(28)-tetraen-3beta-ol + 2 H2O + NADP(+)  (cytoplasm)
   Genes: ERG5
   KEGG R07506; MetaNetX MNXR123636

25. cholestenol delta-isomerase, lumped reaction
   oxygen + S-adenosyl-L-methionine + zymosterol → ergosta-5,7,22,24(28)-tetraen-3beta-ol + H+ + 2 H2O + S-adenosyl-L-homocysteine  (cytoplasm)
   MetaNetX MNXR96688

26. C-4 methyl sterol oxidase, EC 1.14.13.72
   H+ + NADPH + oxygen + zymosterol intermediate 1a → 2 H2O + NADP(+) + zymosterol intermediate 1b  (cytoplasm)
   Genes: ERG25
   MetaNetX MNXR128522

27. C-4 methyl sterol oxidase, EC 1.14.13.72
   NADPH + oxygen + zymosterol intermediate 1b → H2O + NADP(+) + zymosterol intermediate 1c  (cytoplasm)
   Genes: ERG25
   Note: NOTES: model.S(601,216) curated (PR #222)

28. squalene epoxidase (NAD), EC 1.14.14.17
   H+ + NADH + oxygen + squalene → (S)-2,3-epoxysqualene + H2O + NAD  (endoplasmic reticulum)
   Genes: ERG1
   MetaNetX MNXR104528

29. squalene epoxidase (NADP), EC 1.14.14.17
   H+ + NADPH + oxygen + squalene → (S)-2,3-epoxysqualene + H2O + NADP(+)  (endoplasmic reticulum)
   Genes: ERG1
   KEGG R02874; MetaNetX MNXR104447

30. squalene synthase, EC 2.5.1.21
   2 farnesyl diphosphate + H+ + NADPH → 2 diphosphate + NADP(+) + squalene  (cytoplasm)
   Genes: ERG9
   KEGG R06223; MetaNetX MNXR104529

31. UDP-glucose:ergosterol glucosyltransferase, EC 2.4.1.173
   ergosterol + UDP-D-glucose → ergosterol 3-beta-D-glucoside + H+ + UDP  (cytoplasm)
   Genes: ATG26

32. ergosteryl ester hydrolase (16:1), lipid particle, EC 3.1.1.13
   ergosteryl palmitoleate + H2O → ergosterol + H+ + palmitoleate  (lipid particle)
   Genes: TGL1 or YEH1

33. ergosteryl ester hydrolase (18:1), lipid particle, EC 3.1.1.13
   H2O + ergosteryl oleate → ergosterol + H+ + oleate  (lipid particle)
   Genes: TGL1 or YEH1
   MetaNetX MNXR119162

34. episteryl ester hydrolase (16:1), lipid particle, EC 3.1.1.13
   H2O + episteryl palmitoleate → H+ + palmitoleate + episterol  (lipid particle)
   Genes: YEH1

35. episteryl ester hydrolase (18:1), lipid particle, EC 3.1.1.13
   H2O + episteryl oleate → H+ + oleate + episterol  (lipid particle)
   Genes: YEH1

36. fecosteryl ester hydrolase (16:1), lipid particle, EC 3.1.1.13
   H2O + fecosteryl palmitoleate → fecosterol + H+ + palmitoleate  (lipid particle)
   Genes: YEH1

37. fecosteryl ester hydrolase (18:1), lipid particle, EC 3.1.1.13
   H2O + fecosteryl oleate → fecosterol + H+ + oleate  (lipid particle)
   Genes: YEH1

38. lanosteryl ester hydrolase (16:1), lipid particle, EC 3.1.1.13
   H2O + lanosteryl palmitoleate → H+ + palmitoleate + lanosterol  (lipid particle)
   Genes: YEH1

39. lanosteryl ester hydrolase (18:1), lipid particle, EC 3.1.1.13
   H2O + lanosteryl oleate → H+ + oleate + lanosterol  (lipid particle)
   Genes: YEH1
   MetaNetX MNXR119160

40. zymosteryl ester hydrolase (16:1), lipid particle, EC 3.1.1.13
   H2O + zymosteryl palmitoleate → H+ + zymosterol + palmitoleate  (lipid particle)
   Genes: YEH1

41. zymosteryl ester hydrolase (18:1), lipid particle, EC 3.1.1.13
   H2O + zymosteryl oleate → H+ + zymosterol + oleate  (lipid particle)
   Genes: YEH1

42. zymosteryl ester hydrolase (16:1), cell envelope, EC 3.1.1.13
   H2O + zymosteryl palmitoleate → H+ + zymosterol + palmitoleate  (cell envelope)
   Genes: YEH2

43. zymosteryl ester hydrolase (18:1), cell envelope, EC 3.1.1.13
   H2O + zymosteryl oleate → H+ + zymosterol + oleate  (cell envelope)
   Genes: YEH2

Genes: ARE1, ARE2, ERG24, ERG5, ERG26, ERG27, ERG25, ERG3, ERG2, ERG4, ERG11, NCP1, ERG7, ERG6, ERG1, ERG9, ATG26, TGL1, YEH1, YEH2